Cardiolipin Biosynthesis CL(14:0/i-14:0/19:0/23:0) (SMP0203053, PW204746)

Organism: Homo sapiens
Category: Metabolic

Summary:
Cardiolipin (CL) is an important component of the inner mitochondrial membrane where it constitutes about 20% of the total lipid composition. It is essential for the optimal function of numerous enzymes that are involved in mitochondrial energy metabolism (Wikipedia). Cardiolipin biosynthesis occurs mainly in the mitochondria, but there also exists an alternative synthesis route for CDP-diacylglycerol that takes place in the endoplasmic reticulum. This second route may supplement this pathway. All membrane-localized enzymes are coloured dark green in the image. First, dihydroxyacetone phosphate (or glycerone phosphate) from glycolysis is used by the cytosolic enzyme glycerol-3-phosphate dehydrogenase [NAD(+)] to synthesize sn-glycerol 3-phosphate. Second, the mitochondrial outer membrane enzyme glycerol-3-phosphate acyltransferase esterifies an acyl-group to the sn-1 position of sn-glycerol 3-phosphate to form 1-acyl-sn-glycerol 3-phosphate (lysophosphatidic acid or LPA). Third, the enzyme 1-acyl-sn-glycerol-3-phosphate acyltransferase converts LPA into phosphatidic acid (PA or 1,2-diacyl-sn-glycerol 3-phosphate) by esterifying an acyl-group to the sn-2 position of the glycerol backbone. PA is then transferred to the inner mitochondrial membrane to continue cardiolipin synthesis. Fourth, magnesium-dependent phosphatidate cytidylyltransferase catalyzes the conversion of PA into CDP-diacylglycerol. Fifth, CDP-diacylglycerol--glycerol-3-phosphate 3-phosphatidyltransferase synthesizes phosphatidylglycerophosphate (PGP). Sixth, phosphatidylglycerophosphatase and protein-tyrosine phosphatase dephosphorylates PGP to form phosphatidylglycerol (PG). Last, cardiolipin synthase catalyzes the synthesis of cardiolipin by transferring a phosphatidyl group from a second CDP-diacylglycerol to PG. It requires a divalent metal cation cofactor.

References:
PMID 16678169, PMID 21173190, PMID 22409430, PMID 18238778, PMID 16460752, PMID 24549054, PMID 7772607, PMID 14702039, PMID 17974005